Antarctobacter_heliothermus (AuReMe/HoloInteract): gondoate biosynthesis (anaerobic)
Organism: Antarctobacter heliothermus
4 reactions and 21 genes.
The model file names no subsystems; reactions are grouped by the subsystem or pathway that their identifiers have in BiGG, VMH, KEGG or MetaCyc, so a group may be only a fragment of its pathway.

reaction | equation | compartment | EC | gene rule | PMID
RXN-16629 | an oleoyl-[acp] + a malonyl-[acp] + H+ => an (11Z)-3-oxo-icos-11-enoyl-[acp] + a soluble [acyl-carrier protein] + CO2 | cytosol | - | (BSI__Pflu_U_BE1__k141_26230_85) or (BSI__Pflu_U_BE1__k141_91280_5) | -
RXN-16630 | an (11Z)-3-oxo-icos-11-enoyl-[acp] + NADPH + H+ => a (3R,11Z)-3-hydroxy-icos-11-enoyl-[acp] + NADP+ | cytosol | - | (BSI__Pflu_U_BE1__k141_156195_5) or (BSI__Pflu_U_BE1__k141_185583_3) or (BSI__Pflu_U_BE1__k141_125052_2) or (BSI__Pflu_U_BE1__k141_163485_5) or (BSI__Pflu_U_BE1__k141_174503_7) or (BSI__Pflu_U_BE1__k141_808_13) or (BSI__Pflu_U_BE1__k141_156493_15) or (BSI__Pflu_U_BE1__k141_81103_2) or (BSI__Pflu_U_BE1__k141_173042_25) or (BSI__Pflu_U_BE1__k141_124915_3) or (BSI__Pflu_U_BE1__k141_146410_1) or (BSI__Pflu_U_BE1__k141_118210_4) or (BSI__Pflu_U_BE1__k141_135225_10) or (BSI__Pflu_U_BE1__k141_48901_6) | -
RXN-16631 | a (3R,11Z)-3-hydroxy-icos-11-enoyl-[acp] => a (2E,11Z)-icosa-2,11-dienoyl-[acp] + H2O | cytosol | - | (BSI__Pflu_U_BE1__k141_123684_13) or (BSI__Pflu_U_BE1__k141_26230_83) | -
RXN-16632 | a (2E,11Z)-icosa-2,11-dienoyl-[acp] + NADH + H+ => a gondoyl-[acp] + NAD+ | cytosol | - | (BSI__Pflu_U_BE1__k141_18050_5) or (BSI__Pflu_U_BE1__k141_26230_86) or (BSI__Pflu_U_BE1__k141_18050_6) | -

Genes: BSI__Pflu_U_BE1__k141_156195_5, BSI__Pflu_U_BE1__k141_185583_3, BSI__Pflu_U_BE1__k141_125052_2, BSI__Pflu_U_BE1__k141_163485_5, BSI__Pflu_U_BE1__k141_174503_7, BSI__Pflu_U_BE1__k141_808_13, BSI__Pflu_U_BE1__k141_156493_15, BSI__Pflu_U_BE1__k141_81103_2, BSI__Pflu_U_BE1__k141_173042_25, BSI__Pflu_U_BE1__k141_124915_3, BSI__Pflu_U_BE1__k141_146410_1, BSI__Pflu_U_BE1__k141_118210_4, BSI__Pflu_U_BE1__k141_135225_10, BSI__Pflu_U_BE1__k141_48901_6, BSI__Pflu_U_BE1__k141_26230_85, BSI__Pflu_U_BE1__k141_91280_5, BSI__Pflu_U_BE1__k141_18050_5, BSI__Pflu_U_BE1__k141_26230_86, BSI__Pflu_U_BE1__k141_18050_6, BSI__Pflu_U_BE1__k141_123684_13, BSI__Pflu_U_BE1__k141_26230_83